One subsystem of AGORA2 Bacillus cereus NVH0597 99, a genome-scale metabolic model of Bacillus cereus NVH0597 99, version 2.01: 23 reactions and 40 genes.

1. Carbamoyl-Phosphate Synthase (Glutamine-Hydrolysing), EC 6.3.5.5
   2 ATP + L-glutamine + H2O + Bicarbonate → 2 ADP + Carbamoyl phosphate + L-glutamate + 2 H+ + phosphate  (cytosol)
   Genes: BC059799_RS07180 and (WP_000828679.1 or BC059799_RS07185)

2. aspartate carbamoyltransferase, EC 2.1.3.2
   L-aspartate + Carbamoyl phosphate → N-Carbamoyl-L-aspartate + H+ + phosphate  (cytosol)
   Genes: WP_000018849.1 or BC059799_RS07195

3. Dihydroorotase, EC 3.5.2.3
   (S)-dihydroorotate + H2O ⇌ N-Carbamoyl-L-aspartate + H+  (cytosol)
   Genes: (WP_001991347.1 or WP_001108374.1 or BC059799_RS07190) or (BC059799_RS06160 or WP_000887529.1)

4. CTP Synthase (Glutamine), EC 6.3.4.2
   ATP + L-glutamine + H2O + UTP → ADP + CTP + L-glutamate + 2 H+ + phosphate  (cytosol)
   Genes: (WP_001990408.1 or BC059799_RS19830) or (WP_000412327.1 or BC059799_RS19020)

5. dihydoorotic acid dehydrogenase (quinone8), EC 1.3.5.2
   (S)-dihydroorotate + Ubiquinone-8 → Orotate + Ubiquinol-8  (cytosol)
   Genes: (BC059799_RS07170 and BC059799_RS07175) or (WP_001989578.1 or WP_001989577.1)

6. Orotidine-5-phosphate pyrophosphate phosphoribosyltransferase, EC 2.4.2.10
   Orotate + 5-Phospho-alpha-D-ribose 1-diphosphate → Orotidine 5-phosphate + Diphosphate  (cytosol)
   Genes: (WP_000711447.1 or BC059799_RS07160) or (WP_038356673.1 or BC059799_RS14745 or WP_001990521.1)

7. Orotidine-5-Phosphate Decarboxylase, EC 4.1.1.23
   H+ + Orotidine 5-phosphate → CO2 + UMP  (cytosol)
   Genes: WP_001989575.1 or BC059799_RS07165

8. dihydroorotic acid (menaquinone-8), EC 1.3.5.2
   (S)-dihydroorotate + Menaquinone 8 → Menaquinol 8 + Orotate  (cytosol)
   Genes: (BC059799_RS07175 and BC059799_RS07170) or (WP_001989577.1 or WP_001989578.1)

9. Uridine Kinase (ATP:Uridine), EC 2.7.1.213, 2.7.1.48
   ATP + Uridine → ADP + H+ + UMP  (cytosol)
   Genes: BC059799_RS10425 or (WP_001988941.1 or BC059799_RS02710 or BC059799_RS03050 or WP_001991526.1 or WP_001988890.1 or WP_000537085.1)

10. cytidine kinase (dCTP:Cytidine), EC 2.7.1.48
   Cytidine + dCTP → CMP + dCDP + H+  (cytosol)
   Genes: BC059799_RS10425

11. cytidine kinase (dUTP:Cytidine), EC 2.7.1.48
   Cytidine + dUTP → CMP + dUDP + H+  (cytosol)
   Genes: BC059799_RS10425

12. cytidine kinase (dATP:Cytidine), EC 2.7.1.48
   Cytidine + dATP → CMP + dADP + H+  (cytosol)
   Genes: BC059799_RS10425

13. cytidine kinase (dGTP:Cytidine), EC 2.7.1.48
   Cytidine + dGTP → CMP + dGDP + H+  (cytosol)
   Genes: BC059799_RS10425

14. cytidine kinase (dTTP:Cytidine), EC 2.7.1.48
   Cytidine + dTTP → CMP + dTDP + H+  (cytosol)
   Genes: BC059799_RS10425

15. uridine kinase (GTP:Uridine), EC 2.7.1.48
   GTP + Uridine → GDP + H+ + UMP  (cytosol)
   Genes: BC059799_RS10425 or (WP_000537085.1 or WP_001991526.1 or WP_001988890.1 or BC059799_RS02710 or BC059799_RS03050 or WP_001988941.1)

16. uridine kinase (ITP:Uridine), EC 2.7.1.48
   ITP(3-) + Uridine → H+ + IDP(3-) + UMP  (cytosol)
   Genes: BC059799_RS10425 or (WP_001991526.1 or WP_001988890.1 or WP_000537085.1 or WP_001988941.1 or BC059799_RS02710 or BC059799_RS03050)

17. uridine kinase (UTP:Uridine), EC 2.7.1.48
   Uridine + UTP → H+ + UDP + UMP  (cytosol)
   Genes: BC059799_RS10425

18. uridine kinase (dCTP:Uridine), EC 2.7.1.48
   dCTP + Uridine → dCDP + H+ + UMP  (cytosol)
   Genes: BC059799_RS10425

19. uridine kinase (dUTP:Uridine), EC 2.7.1.48
   dUTP + Uridine → dUDP + H+ + UMP  (cytosol)
   Genes: BC059799_RS10425

20. uridine kinase (dATP:Uridine), EC 2.7.1.48
   dATP + Uridine → dADP + H+ + UMP  (cytosol)
   Genes: BC059799_RS10425

21. uridine kinase (dGTP:Uridine), EC 2.7.1.48
   dGTP + Uridine → dGDP + H+ + UMP  (cytosol)
   Genes: BC059799_RS10425

22. uridine kinase (dTTP:Uridine), EC 2.7.1.48
   dTTP + Uridine → dTDP + H+ + UMP  (cytosol)
   Genes: BC059799_RS10425

23. yUMP synthetase, EC 4.2.1.70
   alpha-D-Ribose 5-phosphate + uracil ⇌ H2O + Pseudouridine 5-phosphate  (cytosol)
   Genes: (BC059799_RS26090 and (BC059799_RS19900 or BC059799_RS15430 or BC059799_RS25845)) or ((WP_000440556.1 or BC059799_RS09815) and unknown genes and BC059799_RS18620 and BC059799_RS07210 and unknown gene)

Subsystem: Pyrimidine synthesis